# Cardiolipin Biosynthesis CL(18:4(6Z,9Z,12Z,15Z)/16:0/18:0/18:4(6Z,9Z,12Z,15Z)) (SMP0219094)

Organism: Homo sapiens
Category: Metabolite Pathway / Metabolic

## Reactions among these elements
1. Dihydroxyacetone phosphate + NADH => Glycerol 3-phosphate + NAD; catalysed by Glycerol-3-phosphate dehydrogenase [NAD(+)], cytoplasmic (GPD1)
2. Stearidonoyl-CoA + Glycerol 3-phosphate => Coenzyme A + LysoPA(18:4(6Z,9Z,12Z,15Z)/0:0); catalysed by Glycerol-3-phosphate acyltransferase (GPAM)

## Proteins
Glycerol-3-phosphate dehydrogenase [NAD(+)], cytoplasmic (GPD1, P21695); 1-Acyl-sn-glycerol-3-phosphate acyltransferase epsilon (AGPAT5, Q9NUQ2); Phosphatidate cytidylyltransferase 2 (CDS2, O95674); CDP-diacylglycerol--glycerol-3-phosphate 3-phosphatidyltransferase, mitochondrial (PGS1, Q32NB8); Phosphatidylglycerophosphatase and protein-tyrosine phosphatase 1 (PTPMT1, Q8WUK0); Cardiolipin synthase (CRLS1, Q9UJA2); Glycerol-3-phosphate acyltransferase

## Genes in the diagram
GPAM

## Metabolites
Coenzyme A; Cytidine monophosphate; Cytidine triphosphate; Dihydroxyacetone phosphate; Glycerol 3-phosphate; Hydrogen Ion; LysoPA(18:4(6Z,9Z,12Z,15Z)/0:0); NAD; NADH; PA(18:4(6Z,9Z,12Z,15Z)/16:0); PG(16:0/16:0); Phosphate; Pyrophosphate; Stearidonoyl-CoA; Water

## Description
Cardiolipin (CL) is an important component of the inner mitochondrial membrane where it constitutes about 20% of the total lipid composition. It is essential for the optimal function of numerous enzymes that are involved in mitochondrial energy metabolism (Wikipedia). Cardiolipin biosynthesis occurs mainly in the mitochondria, but there also exists an alternative synthesis route for CDP-diacylglycerol that takes place in the endoplasmic reticulum. This second route may supplement this pathway. All membrane-localized enzymes are coloured dark green in the image. First, dihydroxyacetone phosphate (or glycerone phosphate) from glycolysis is used by the cytosolic enzyme glycerol-3-phosphate dehydrogenase [NAD(+)] to synthesize sn-glycerol 3-phosphate. Second, the mitochondrial outer membrane enzyme glycerol-3-phosphate acyltransferase esterifies an acyl-group to the sn-1 position of sn-glycerol 3-phosphate to form 1-acyl-sn-glycerol 3-phosphate (lysophosphatidic acid or LPA). Third, the enzyme 1-acyl-sn-glycerol-3-phosphate acyltransferase converts LPA into phosphatidic acid (PA or 1,2-diacyl-sn-glycerol 3-phosphate) by esterifying an acyl-group to the sn-2 position of the glycerol backbone. PA is then transferred to the inner mitochondrial membrane to continue cardiolipin synthesis. Fourth, magnesium-dependent phosphatidate cytidylyltransferase catalyzes the conversion of PA into CDP-diacylglycerol. Fifth, CDP-diacylglycerol--glycerol-3-phosphate 3-phosphatidyltransferase synthesizes phosphatidylglycerophosphate (PGP). Sixth, phosphatidylglycerophosphatase and protein-tyrosine phosphatase dephosphorylates PGP to form phosphatidylglycerol (PG). Last, cardiolipin synthase catalyzes the synthesis of cardiolipin by transferring a phosphatidyl group from a second CDP-diacylglycerol to PG. It requires a divalent metal cation cofactor.

## References
PMID 16678169, PMID 21173190, PMID 22409430, PMID 16460752, PMID 24549054, PMID 7772607, PMID 14702039, PMID 17974005